Oxidative Phosphorylation in Limosilactobacillus reuteri
Subsystem of Lreu_TMW1_112 (Lactobacillus_reuteri_MM41A_GEM), a genome-scale metabolic model of Limosilactobacillus reuteri. It holds 8 reactions and 15 genes.
The model file names no subsystems; reactions are grouped by the subsystem or pathway that their identifiers have in BiGG, VMH, KEGG or MetaCyc, so a group may be only a fragment of its pathway.

- L-Lactate + Ubiquinone-8 → Pyruvate + Ubiquinol-8 in the cytosol. L-Lactate dehydrogenase (ubiquinone) (EC 1.1.2.3), encoded by (HF82_RS01655 and b0308_missing and HF82_RS01650) or b3605_missing. MetaNetX MNXR101273.
- L-Lactate + Menaquinone 8 → Menaquinol 8 + Pyruvate in the cytosol. L-Lactate dehydrogenase (menaquinone) (EC 1.1.2.3), encoded by (b0308_missing and HF82_RS01655 and HF82_RS01650) or b3605_missing. MetaNetX MNXR101275.
- H+ + Menaquinone 8 + NADH → Menaquinol 8 + NAD+ in the cytosol. NADH dehydrogenase (menaquinone-8 & 0 protons), encoded by b0046_missing or HF82_RS02340 or b3713_missing or b1004_missing. Rhea 29243, 29244; MetaNetX MNXR101863.
- H+ + NADH + Ubiquinone-8 → NAD+ + Ubiquinol-8 in the cytosol. NADH dehydrogenase (ubiquinone-8 ), encoded by b3713_missing or HF82_RS02340 or b0046_missing or b1004_missing. Rhea 29107, 29108; MetaNetX MNXR101872.
- 2-Demethylmenaquinone 8 + H+ + NADH → 2-Demethylmenaquinol 8 + NAD+ in the cytosol. NADH dehydrogenase (demethylmenaquinone-8 & 0 protons), encoded by b0046_missing or HF82_RS02340 or b1004_missing or b3713_missing. Rhea 30507, 30508; MetaNetX MNXR101876.
- ATP + Phosphate → ADP + Diphosphate in the cytosol. Polyphosphate kinase, encoded by HF82_RS01475.
- ATP + Diphosphate → ADP + Inorganic triphosphate in the cytosol. Polyphosphate kinase, encoded by HF82_RS01475.
- H+ + NADPH + Oxidized thioredoxin → NADP+ + Reduced thioredoxin in the cytosol. Thioredoxin reductase (NADPH) (EC 1.6.4.5, 1.8.1.9), encoded by ((HF82_RS01660 or HF82_RS08355) or ((HF82_RS01660 and b3781_missing) or (b2582_missing and HF82_RS01660))) or (HF82_RS02890 or HF82_RS03560 or HF82_RS01660). KEGG R02016; MetaNetX MNXR104766.